L-phenylalanine degradation VI (Stickland reaction) in Limosilactobacillus reuteri
Subsystem of I49 (AGStecher/OMM12-Resource), a genome-scale metabolic model of Limosilactobacillus reuteri. It holds 10 reactions and 6 genes.

1. L-Tryptophan:2-oxoglutarate aminotransferase, EC 2.6.1.1, 2.6.1.57, 2.6.1.27
   2-Oxoglutarate + L-Tryptophan <=> L-Glutamate + Indolepyruvate  (cytosol)
   Genes: QQR14494_1 or QQR14873_1 or QQR14978_1 or QQR15534_1
   KEGG R00684; MetaNetX MNXR104947

2. L-Phenylalanine:2-oxoglutarate aminotransferase, EC 2.6.1.57
   2-Oxoglutarate + L-Phenylalanine <=> L-Glutamate + Phenylpyruvate  (cytosol)
   Genes: QQR14494_1 or QQR14873_1 or QQR14978_1 or QQR15257_1 or QQR15534_1
   MetaNetX MNXR102631

3. 5-Hydroxy-L-tryptophan:2-oxoglutarate aminotransferase, EC 2.6.1.1, 2.6.1.57, 2.6.1.27
   2-Oxoglutarate + 5-Hydroxy-L-tryptophan <=> L-Glutamate + 5-Hydroxyindolepyruvate  (cytosol)
   Genes: QQR14494_1 or QQR14873_1 or QQR14978_1 or QQR15534_1
   MetaNetX MNXR107675

4. Phenyllactate:NAD+ oxidoreductase, EC 1.1.1.110, 1.1.1.222
   NAD + PLCT <=> H+ + NADH + Phenylpyruvate  (cytosol)
   Genes: QQR14924_1
   MetaNetX MNXR106955

5. Phenyllactate:NADP+ oxidoreductase, EC 1.1.1.110, 1.1.1.222
   NADP + PLCT <=> H+ + NADPH + Phenylpyruvate  (cytosol)
   Genes: QQR14924_1
   MetaNetX MNXR106956

6. Indolelactate:NAD+ oxidoreductase, EC 1.1.1.110, 1.1.1.222
   NAD + Indolelactate <=> H+ + NADH + Indolepyruvate  (cytosol)
   Genes: QQR14924_1
   KEGG R01971; MetaNetX MNXR107253

7. 4-hydroxyphenyllactate:NAD+ oxidoreductase, EC 1.1.1.110, 1.1.1.222
   NAD + HPL <=> H+ + NADH + p-hydroxyphenylpyruvate  (cytosol)
   Genes: QQR14924_1
   KEGG R03336; MetaNetX MNXR94842

8. (R)-3-(4-hydroxyphenyl)lactate:NAD+ 2-oxidoreductase, EC 1.1.1.110, 1.1.1.222
   NAD + (R)-3-(4-Hydroxyphenyl)lactate <=> H+ + NADH + p-hydroxyphenylpyruvate  (cytosol)
   Genes: QQR14924_1
   KEGG R03337; MetaNetX MNXR108103

9. 4-Hydroxyphenyllactate:NADP+ oxidoreductase, EC 1.1.1.110, 1.1.1.222
   NADP + HPL <=> H+ + NADPH + p-hydroxyphenylpyruvate  (cytosol)
   Genes: QQR14924_1
   KEGG R03338; MetaNetX MNXR108104

10. (R)-3-(4-hydroxyphenyl)lactate:NADP+ 2-oxidoreductase, EC 1.1.1.110, 1.1.1.222
   NADP + (R)-3-(4-Hydroxyphenyl)lactate <=> H+ + NADPH + p-hydroxyphenylpyruvate  (cytosol)
   Genes: QQR14924_1
   KEGG R03339; MetaNetX MNXR108105